Pathway: Biofilm formation - Vibrio cholerae - Vibrio sp. NTOU-M3
KEGG pathway vio05111
Organism: Vibrio sp. NTOU-M3 (Prokaryotes > Bacteria > other Gammaproteobacteria > Vibrio)
Derived from the reference map by orthology, which does not show that the pathway is active here.
Only part of this genome's gene assignments is listed here.
Class: Cellular Processes > Cellular community - prokaryotes

Interactions and regulation (reference wiring, genes placed by orthology)
  Key: -> activation, -| inhibition, => induced expression, =| repressed expression, --- binding, -+- dissociation, ..> indirect effect, -/- lost interaction, ... state change.
  rpoS =| luxO
  barA -> uvrY (phosphorylation)
  csrA -> luxO (indirect effect)
  luxQ -> luxU (phosphorylation)
  luxU -> luxO (phosphorylation)
  luxS is linked to luxQ via AI-2
  crr/ptsG -> AB2S62_13950 [cyaA]
  AB2S62_13950 [cyaA] is linked to crp via 3',5'-Cyclic AMP
  crp -> cqsA (indirect effect)
  crp -| fis; vpsR (indirect effect)
  vpsR => wecB group (wecB, cysE, AB2S62_17190 [wcaJ], AB2S62_17180 [exoP]); gspC group (gspC, gspE, gspF, gspG, gspH, gspI, gspJ, gspK, gspL); AB2S62_15425 [vpsT]
  AB2S62_15425 [vpsT] => wecB group
  cqsA is linked to AB2S62_15500 [cqsS] via CAI-1
  AB2S62_15500 [cqsS] -> luxU (phosphorylation)
  3',5'-Cyclic diGMP -> AB2S62_15425 [vpsT]

Genes
  cysE (AB2S62_01000): (GenBank) serine O-acetyltransferase [K00640; EC 2.3.1.30]
  wecB (AB2S62_07360): (GenBank) non-hydrolyzing UDP-N-acetylglucosamine 2-epimerase [K01791; EC 5.1.3.14]
  gspC (AB2S62_00150): general secretion pathway protein C [K02452]
  gspE (AB2S62_00160): (GenBank) type II secretion system ATPase GspE [K02454; EC 7.4.2.8]
  gspF (AB2S62_00165): general secretion pathway protein F [K02455]
  gspG (AB2S62_00170): general secretion pathway protein G [K02456]
  gspH (AB2S62_00175): general secretion pathway protein H [K02457]
  gspI (AB2S62_00180): general secretion pathway protein I [K02458]
  gspJ (AB2S62_00185): general secretion pathway protein J [K02459]
  gspK (AB2S62_00190): general secretion pathway protein K [K02460]
  gspL (AB2S62_00195): general secretion pathway protein L [K02461]
  crr (AB2S62_03665): sugar PTS system EIIA component [K02777; EC 2.7.1.-]
  ptsG (AB2S62_04750): (GenBank) PTS glucose transporter subunit IIBC [K02779; EC 2.7.1.199]
  rpoS (AB2S62_12300): RNA polymerase nonessential primary-like sigma factor [K03087]
  fis (AB2S62_13515): Fis family transcriptional regulator, factor for inversion stimulation protein [K03557]
  csrA (AB2S62_02085): carbon storage regulator [K03563]
  AB2S62_17190: undecaprenyl-phosphate glucose phosphotransferase [K03606; EC 2.7.8.31]
  hfq (AB2S62_01470): host factor-I protein [K03666]
  AB2S62_13950: class I adenylate cyclase [K05851; EC 4.6.1.1]
  luxS (AB2S62_02170): (GenBank) S-ribosylhomocysteine lyase [K07173; EC 4.4.1.21]
  AB2S62_13880: EAL and HDOD domain-containing protein [K07181; EC 3.1.4.52]
  barA (AB2S62_02500): (GenBank) two-component sensor histidine kinase BarA [K07678; EC 2.7.13.3]
  uvrY (AB2S62_06040): two-component system, NarL family, invasion response regulator UvrY [K07689]
  AB2S62_15725: M4 family metallopeptidase [K08604; EC 3.4.24.25]
  luxQ (AB2S62_15055): (GenBank) quorum-sensing autoinducer 2 sensor kinase/phosphatase LuxQ [K10909; EC 2.7.13.3, 3.1.3.-]
  luxU (AB2S62_10555): two-component system, phosphorelay protein LuxU [K10911]
  luxO (AB2S62_10560): two-component system, repressor protein LuxO [K10912]
  crp (AB2S62_01270): CRP/FNR family transcriptional regulator, cyclic AMP receptor protein [K10914]
  cqsA (AB2S62_15495): CAI-1 autoinducer synthase [K10915; EC 2.3.-.-]
  AB2S62_15500: response regulator [K10916; EC 2.7.13.3, 3.1.3.-]
  AB2S62_01795: prepilin-type N-terminal cleavage/methylation domain-containing protein [K10925]
  AB2S62_17110: porin [K10940]
  AB2S62_10195: PAS domain-containing sensor histidine kinase [K10942; EC 2.7.13.3]
  AB2S62_17180: GumC family protein [K16554; EC 2.7.10.3]
  AB2S62_15425: LuxR C-terminal-related transcriptional regulator [K20918]
  vpsR (AB2S62_02740): sigma-54 dependent transcriptional regulator, positive regulator of biofilm formation [K20919]
  AB2S62_09680: GGDEF domain-containing protein [K20955; EC 2.7.7.65]
  AB2S62_17095: GGDEF domain-containing protein [K20956; EC 2.7.7.65]
  AB2S62_05895: diguanylate cyclase [K20959; EC 2.7.7.65]
  AB2S62_21085: diguanylate cyclase [K20960; EC 2.7.7.65]
  AB2S62_02495: diguanylate cyclase domain-containing protein [K20961; EC 2.7.7.65]
  AB2S62_15155: EAL domain-containing protein [K20962; EC 3.1.4.52]
  AB2S62_02675: EAL domain-containing protein [K20965; EC 3.1.4.52]
  AB2S62_02920: putative bifunctional diguanylate cyclase/phosphodiesterase [K20966; EC 3.1.4.52]
